Pathway: Selenocompound metabolism - Lacticaseibacillus paracasei LC2W
KEGG pathway lce00450
Organism: Lacticaseibacillus paracasei LC2W (Prokaryotes > Bacteria > Bacilli > Lacticaseibacillus)
Derived from the reference map by orthology, which does not show that the pathway is active here.
Class: Metabolism > Metabolism of other amino acids

[Reactions]
- L-Selenocysteine => L-Alanine + Hydrogen selenide. L-Selenocysteine + Reduced acceptor <=> Hydrogen selenide + L-Alanine + Acceptor (R03599, EC 4.4.1.16). Catalysed by cysteine desulfurase / selenocysteine lyase: LC2W_1350.
- L-Seryl-tRNA(Sec) + Selenophosphoric acid => L-Selenocysteinyl-tRNA(Sec). L-Seryl-tRNA(Sec) + Selenophosphoric acid <=> L-Selenocysteinyl-tRNA(Sec) + Orthophosphate (R08219, EC 2.9.1.1). Catalysed by L-seryl-tRNA(Ser) seleniumtransferase: selA (LC2W_2894).
- L-Selenocystathionine => Selenohomocysteine. L-Selenocystathionine + H2O <=> Selenohomocysteine + Ammonia + Pyruvate (R04941, EC 4.4.1.13). Catalysed by cysteine-S-conjugate beta-lyase: LC2W_0666, cbl (LC2W_p14); cysteine-S-conjugate beta-lyase: LC2W_0288, LC2W_0401, LC2W_0993.
- Selenohomocysteine => L-Selenomethionine. Selenohomocysteine + 5-Methyltetrahydropteroyltri-L-glutamate <=> L-Selenomethionine + Tetrahydropteroyltri-L-glutamate (R09365, EC 2.1.1.14). Catalysed by 5-methyltetrahydropteroyltriglutamate--homocysteine methyltransferase: metE (LC2W_0688).
- L-Selenomethionine => Selenomethionyl-tRNA(Met). ATP + L-Selenomethionine + tRNA(Met) <=> AMP + Diphosphate + Selenomethionyl-tRNA(Met) (R04773, EC 6.1.1.10). Catalysed by methionyl-tRNA synthetase: LC2W_2757.
- Selenite => Hydrogen selenide. Hydrogen selenide + 3 NADP+ + 3 H2O <=> Selenite + 3 NADPH + 5 H+ (R03596, EC 1.8.1.9). Catalysed by thioredoxin reductase (NADPH): trxB (LC2W_1048).
- Methylselenic acid => Methaneselenol. 2 NADPH + 2 H+ + Methylselenic acid <=> 2 NADP+ + 2 H2O + Methaneselenol (R09372, EC 1.8.1.9). Catalysed by thioredoxin reductase (NADPH): trxB.
